2-acylglycerol O-acyltransferase 3 (gene MOGAT3, UniProt Q86VF5, HMDBP07284, locus 7q22.1); also called Acyl-CoA:monoacylglycerol acyltransferase 3, Diacylglycerol O-acyltransferase candidate 7, Diacylglycerol acyltransferase 2-like protein 7, MGAT3, Monoacylglycerol O-acyltransferase 3, hDC7 (part 24 of 29)

Organism: Homo sapiens

Associated metabolites:
TG(20:3n6/22:6(4Z,7Z,10Z,13Z,16Z,19Z)/22:5(7Z,10Z,13Z,16Z,19Z)); TG(20:3n6/22:6(4Z,7Z,10Z,13Z,16Z,19Z)/22:6(4Z,7Z,10Z,13Z,16Z,19Z)); TG(20:3n6/22:6(4Z,7Z,10Z,13Z,16Z,19Z)/O-18:0); TG(20:3n6/O-18:0/20:3n6); TG(20:3n6/O-18:0/20:4(5Z,8Z,11Z,14Z)); TG(20:3n6/O-18:0/22:2(13Z,16Z)); TG(20:3n6/O-18:0/22:4(7Z,10Z,13Z,16Z)); TG(20:3n6/O-18:0/22:5(4Z,7Z,10Z,13Z,16Z)); TG(20:3n6/O-18:0/18:3(9Z,12Z,15Z)); TG(20:3n6/O-18:0/18:4(6Z,9Z,12Z,15Z)); TG(20:3n6/O-18:0/20:4(8Z,11Z,14Z,17Z)); TG(20:3n6/O-18:0/20:5(5Z,8Z,11Z,14Z,17Z)); TG(20:3n6/O-18:0/22:5(7Z,10Z,13Z,16Z,19Z)); TG(20:3n6/O-18:0/22:6(4Z,7Z,10Z,13Z,16Z,19Z)); TG(20:4(5Z,8Z,11Z,14Z)/14:0/22:2(13Z,16Z)); TG(20:4(5Z,8Z,11Z,14Z)/14:0/22:4(7Z,10Z,13Z,16Z)); TG(20:4(5Z,8Z,11Z,14Z)/14:0/22:5(4Z,7Z,10Z,13Z,16Z)); TG(20:4(5Z,8Z,11Z,14Z)/14:0/18:4(6Z,9Z,12Z,15Z)); TG(20:4(5Z,8Z,11Z,14Z)/14:0/20:4(8Z,11Z,14Z,17Z)); TG(20:4(5Z,8Z,11Z,14Z)/14:0/20:5(5Z,8Z,11Z,14Z,17Z)); TG(20:4(5Z,8Z,11Z,14Z)/14:0/22:5(7Z,10Z,13Z,16Z,19Z)); TG(20:4(5Z,8Z,11Z,14Z)/14:0/22:6(4Z,7Z,10Z,13Z,16Z,19Z)); TG(20:4(5Z,8Z,11Z,14Z)/14:0/O-18:0); TG(20:4(5Z,8Z,11Z,14Z)/15:0/20:4(5Z,8Z,11Z,14Z)); TG(20:4(5Z,8Z,11Z,14Z)/15:0/22:2(13Z,16Z)); TG(20:4(5Z,8Z,11Z,14Z)/15:0/22:4(7Z,10Z,13Z,16Z)); TG(20:4(5Z,8Z,11Z,14Z)/15:0/22:5(4Z,7Z,10Z,13Z,16Z)); TG(20:4(5Z,8Z,11Z,14Z)/15:0/18:3(9Z,12Z,15Z)); TG(20:4(5Z,8Z,11Z,14Z)/15:0/18:4(6Z,9Z,12Z,15Z)); TG(20:4(5Z,8Z,11Z,14Z)/15:0/20:4(8Z,11Z,14Z,17Z)); TG(20:4(5Z,8Z,11Z,14Z)/15:0/20:5(5Z,8Z,11Z,14Z,17Z)); TG(20:4(5Z,8Z,11Z,14Z)/15:0/22:5(7Z,10Z,13Z,16Z,19Z)); TG(20:4(5Z,8Z,11Z,14Z)/15:0/22:6(4Z,7Z,10Z,13Z,16Z,19Z)); TG(20:4(5Z,8Z,11Z,14Z)/15:0/O-18:0); TG(20:4(5Z,8Z,11Z,14Z)/16:0/20:4(5Z,8Z,11Z,14Z)); TG(20:4(5Z,8Z,11Z,14Z)/16:0/22:2(13Z,16Z)); TG(20:4(5Z,8Z,11Z,14Z)/16:0/22:4(7Z,10Z,13Z,16Z)); TG(20:4(5Z,8Z,11Z,14Z)/16:0/22:5(4Z,7Z,10Z,13Z,16Z)); TG(20:4(5Z,8Z,11Z,14Z)/16:0/18:4(6Z,9Z,12Z,15Z)); TG(20:4(5Z,8Z,11Z,14Z)/16:0/20:4(8Z,11Z,14Z,17Z)); TG(20:4(5Z,8Z,11Z,14Z)/16:0/20:5(5Z,8Z,11Z,14Z,17Z)); TG(20:4(5Z,8Z,11Z,14Z)/16:0/22:5(7Z,10Z,13Z,16Z,19Z)); TG(20:4(5Z,8Z,11Z,14Z)/16:0/O-18:0); TG(20:4(5Z,8Z,11Z,14Z)/18:0/20:4(5Z,8Z,11Z,14Z)); TG(20:4(5Z,8Z,11Z,14Z)/18:0/22:2(13Z,16Z)); TG(20:4(5Z,8Z,11Z,14Z)/18:0/22:4(7Z,10Z,13Z,16Z)); TG(20:4(5Z,8Z,11Z,14Z)/18:0/22:5(4Z,7Z,10Z,13Z,16Z)); TG(20:4(5Z,8Z,11Z,14Z)/18:0/18:4(6Z,9Z,12Z,15Z)); TG(20:4(5Z,8Z,11Z,14Z)/18:0/20:4(8Z,11Z,14Z,17Z)); TG(20:4(5Z,8Z,11Z,14Z)/18:0/20:5(5Z,8Z,11Z,14Z,17Z)); TG(20:4(5Z,8Z,11Z,14Z)/18:0/22:5(7Z,10Z,13Z,16Z,19Z)); TG(20:4(5Z,8Z,11Z,14Z)/18:0/22:6(4Z,7Z,10Z,13Z,16Z,19Z)); TG(20:4(5Z,8Z,11Z,14Z)/18:0/O-18:0); TG(20:4(5Z,8Z,11Z,14Z)/20:0/20:4(5Z,8Z,11Z,14Z)); TG(20:4(5Z,8Z,11Z,14Z)/20:0/22:2(13Z,16Z)); TG(20:4(5Z,8Z,11Z,14Z)/20:0/22:4(7Z,10Z,13Z,16Z)); TG(20:4(5Z,8Z,11Z,14Z)/20:0/22:5(4Z,7Z,10Z,13Z,16Z)); TG(20:4(5Z,8Z,11Z,14Z)/20:0/18:3(9Z,12Z,15Z)); TG(20:4(5Z,8Z,11Z,14Z)/20:0/18:4(6Z,9Z,12Z,15Z)); TG(20:4(5Z,8Z,11Z,14Z)/20:0/20:4(8Z,11Z,14Z,17Z)); TG(20:4(5Z,8Z,11Z,14Z)/20:0/20:5(5Z,8Z,11Z,14Z,17Z)); TG(20:4(5Z,8Z,11Z,14Z)/20:0/22:5(7Z,10Z,13Z,16Z,19Z)); TG(20:4(5Z,8Z,11Z,14Z)/20:0/22:6(4Z,7Z,10Z,13Z,16Z,19Z)); TG(20:4(5Z,8Z,11Z,14Z)/20:0/O-18:0); TG(20:4(5Z,8Z,11Z,14Z)/22:0/20:4(5Z,8Z,11Z,14Z)); TG(20:4(5Z,8Z,11Z,14Z)/22:0/22:2(13Z,16Z)); TG(20:4(5Z,8Z,11Z,14Z)/22:0/22:4(7Z,10Z,13Z,16Z)); TG(20:4(5Z,8Z,11Z,14Z)/22:0/22:5(4Z,7Z,10Z,13Z,16Z)); TG(20:4(5Z,8Z,11Z,14Z)/22:0/18:3(9Z,12Z,15Z)); TG(20:4(5Z,8Z,11Z,14Z)/22:0/18:4(6Z,9Z,12Z,15Z)); TG(20:4(5Z,8Z,11Z,14Z)/22:0/20:4(8Z,11Z,14Z,17Z)); TG(20:4(5Z,8Z,11Z,14Z)/22:0/20:5(5Z,8Z,11Z,14Z,17Z)); TG(20:4(5Z,8Z,11Z,14Z)/22:0/22:5(7Z,10Z,13Z,16Z,19Z)); TG(20:4(5Z,8Z,11Z,14Z)/22:0/22:6(4Z,7Z,10Z,13Z,16Z,19Z)); TG(20:4(5Z,8Z,11Z,14Z)/22:0/O-18:0); TG(20:4(5Z,8Z,11Z,14Z)/24:0/20:4(5Z,8Z,11Z,14Z)); TG(20:4(5Z,8Z,11Z,14Z)/24:0/22:2(13Z,16Z)); TG(20:4(5Z,8Z,11Z,14Z)/24:0/22:4(7Z,10Z,13Z,16Z)); TG(20:4(5Z,8Z,11Z,14Z)/24:0/22:5(4Z,7Z,10Z,13Z,16Z)); TG(20:4(5Z,8Z,11Z,14Z)/24:0/18:3(9Z,12Z,15Z)); TG(20:4(5Z,8Z,11Z,14Z)/24:0/18:4(6Z,9Z,12Z,15Z)); TG(20:4(5Z,8Z,11Z,14Z)/24:0/20:4(8Z,11Z,14Z,17Z)); TG(20:4(5Z,8Z,11Z,14Z)/24:0/20:5(5Z,8Z,11Z,14Z,17Z)); TG(20:4(5Z,8Z,11Z,14Z)/24:0/22:5(7Z,10Z,13Z,16Z,19Z)); TG(20:4(5Z,8Z,11Z,14Z)/24:0/22:6(4Z,7Z,10Z,13Z,16Z,19Z)); TG(20:4(5Z,8Z,11Z,14Z)/24:0/O-18:0); TG(20:4(5Z,8Z,11Z,14Z)/14:1(9Z)/20:4(5Z,8Z,11Z,14Z)); TG(20:4(5Z,8Z,11Z,14Z)/14:1(9Z)/22:2(13Z,16Z)); TG(20:4(5Z,8Z,11Z,14Z)/14:1(9Z)/22:4(7Z,10Z,13Z,16Z)); TG(20:4(5Z,8Z,11Z,14Z)/14:1(9Z)/22:5(4Z,7Z,10Z,13Z,16Z)); TG(20:4(5Z,8Z,11Z,14Z)/14:1(9Z)/18:3(9Z,12Z,15Z)); TG(20:4(5Z,8Z,11Z,14Z)/14:1(9Z)/18:4(6Z,9Z,12Z,15Z)); TG(20:4(5Z,8Z,11Z,14Z)/14:1(9Z)/20:4(8Z,11Z,14Z,17Z)); TG(20:4(5Z,8Z,11Z,14Z)/14:1(9Z)/20:5(5Z,8Z,11Z,14Z,17Z)); TG(20:4(5Z,8Z,11Z,14Z)/14:1(9Z)/22:5(7Z,10Z,13Z,16Z,19Z)); TG(20:4(5Z,8Z,11Z,14Z)/14:1(9Z)/22:6(4Z,7Z,10Z,13Z,16Z,19Z)); TG(20:4(5Z,8Z,11Z,14Z)/14:1(9Z)/O-18:0); TG(20:4(5Z,8Z,11Z,14Z)/16:1(9Z)/20:4(5Z,8Z,11Z,14Z)); TG(20:4(5Z,8Z,11Z,14Z)/16:1(9Z)/22:2(13Z,16Z)); TG(20:4(5Z,8Z,11Z,14Z)/16:1(9Z)/22:4(7Z,10Z,13Z,16Z)); TG(20:4(5Z,8Z,11Z,14Z)/16:1(9Z)/22:5(4Z,7Z,10Z,13Z,16Z)); TG(20:4(5Z,8Z,11Z,14Z)/16:1(9Z)/18:3(9Z,12Z,15Z)); TG(20:4(5Z,8Z,11Z,14Z)/16:1(9Z)/18:4(6Z,9Z,12Z,15Z)); TG(20:4(5Z,8Z,11Z,14Z)/16:1(9Z)/20:4(8Z,11Z,14Z,17Z)); TG(20:4(5Z,8Z,11Z,14Z)/16:1(9Z)/20:5(5Z,8Z,11Z,14Z,17Z)); TG(20:4(5Z,8Z,11Z,14Z)/16:1(9Z)/22:5(7Z,10Z,13Z,16Z,19Z)); TG(20:4(5Z,8Z,11Z,14Z)/16:1(9Z)/22:6(4Z,7Z,10Z,13Z,16Z,19Z)); TG(20:4(5Z,8Z,11Z,14Z)/16:1(9Z)/O-18:0); TG(20:4(5Z,8Z,11Z,14Z)/18:1(11Z)/22:2(13Z,16Z)); TG(20:4(5Z,8Z,11Z,14Z)/18:1(11Z)/22:4(7Z,10Z,13Z,16Z)); TG(20:4(5Z,8Z,11Z,14Z)/18:1(11Z)/22:5(4Z,7Z,10Z,13Z,16Z)); TG(20:4(5Z,8Z,11Z,14Z)/18:1(11Z)/18:3(9Z,12Z,15Z)); TG(20:4(5Z,8Z,11Z,14Z)/18:1(11Z)/18:4(6Z,9Z,12Z,15Z)); TG(20:4(5Z,8Z,11Z,14Z)/18:1(11Z)/20:4(8Z,11Z,14Z,17Z)); TG(20:4(5Z,8Z,11Z,14Z)/18:1(11Z)/20:5(5Z,8Z,11Z,14Z,17Z)); TG(20:4(5Z,8Z,11Z,14Z)/18:1(11Z)/22:5(7Z,10Z,13Z,16Z,19Z)); TG(20:4(5Z,8Z,11Z,14Z)/18:1(11Z)/22:6(4Z,7Z,10Z,13Z,16Z,19Z)); TG(20:4(5Z,8Z,11Z,14Z)/18:1(11Z)/O-18:0); TG(20:4(5Z,8Z,11Z,14Z)/18:1(9Z)/20:4(5Z,8Z,11Z,14Z)); TG(20:4(5Z,8Z,11Z,14Z)/18:1(9Z)/22:2(13Z,16Z)); TG(20:4(5Z,8Z,11Z,14Z)/18:1(9Z)/22:4(7Z,10Z,13Z,16Z)); TG(20:4(5Z,8Z,11Z,14Z)/18:1(9Z)/22:5(4Z,7Z,10Z,13Z,16Z)); TG(20:4(5Z,8Z,11Z,14Z)/18:1(9Z)/18:4(6Z,9Z,12Z,15Z)); TG(20:4(5Z,8Z,11Z,14Z)/18:1(9Z)/20:4(8Z,11Z,14Z,17Z)); TG(20:4(5Z,8Z,11Z,14Z)/18:1(9Z)/O-18:0); TG(20:4(5Z,8Z,11Z,14Z)/20:1(11Z)/20:4(5Z,8Z,11Z,14Z)); TG(20:4(5Z,8Z,11Z,14Z)/20:1(11Z)/22:2(13Z,16Z)); TG(20:4(5Z,8Z,11Z,14Z)/20:1(11Z)/22:4(7Z,10Z,13Z,16Z)); TG(20:4(5Z,8Z,11Z,14Z)/20:1(11Z)/22:5(4Z,7Z,10Z,13Z,16Z)); TG(20:4(5Z,8Z,11Z,14Z)/20:1(11Z)/18:3(9Z,12Z,15Z)); TG(20:4(5Z,8Z,11Z,14Z)/20:1(11Z)/18:4(6Z,9Z,12Z,15Z)); TG(20:4(5Z,8Z,11Z,14Z)/20:1(11Z)/20:4(8Z,11Z,14Z,17Z)); TG(20:4(5Z,8Z,11Z,14Z)/20:1(11Z)/20:5(5Z,8Z,11Z,14Z,17Z)); TG(20:4(5Z,8Z,11Z,14Z)/20:1(11Z)/22:5(7Z,10Z,13Z,16Z,19Z)); TG(20:4(5Z,8Z,11Z,14Z)/20:1(11Z)/22:6(4Z,7Z,10Z,13Z,16Z,19Z)); TG(20:4(5Z,8Z,11Z,14Z)/20:1(11Z)/O-18:0); TG(20:4(5Z,8Z,11Z,14Z)/20:3(5Z,8Z,11Z)/20:4(5Z,8Z,11Z,14Z)); TG(20:4(5Z,8Z,11Z,14Z)/20:3(5Z,8Z,11Z)/22:2(13Z,16Z)); TG(20:4(5Z,8Z,11Z,14Z)/20:3(5Z,8Z,11Z)/22:4(7Z,10Z,13Z,16Z)); TG(20:4(5Z,8Z,11Z,14Z)/20:3(5Z,8Z,11Z)/22:5(4Z,7Z,10Z,13Z,16Z)); TG(20:4(5Z,8Z,11Z,14Z)/20:3(5Z,8Z,11Z)/18:3(9Z,12Z,15Z)); TG(20:4(5Z,8Z,11Z,14Z)/20:3(5Z,8Z,11Z)/18:4(6Z,9Z,12Z,15Z)); TG(20:4(5Z,8Z,11Z,14Z)/20:3(5Z,8Z,11Z)/20:4(8Z,11Z,14Z,17Z)); TG(20:4(5Z,8Z,11Z,14Z)/20:3(5Z,8Z,11Z)/20:5(5Z,8Z,11Z,14Z,17Z)); TG(20:4(5Z,8Z,11Z,14Z)/20:3(5Z,8Z,11Z)/22:5(7Z,10Z,13Z,16Z,19Z)); TG(20:4(5Z,8Z,11Z,14Z)/20:3(5Z,8Z,11Z)/22:6(4Z,7Z,10Z,13Z,16Z,19Z)); TG(20:4(5Z,8Z,11Z,14Z)/20:3(5Z,8Z,11Z)/O-18:0); TG(20:4(5Z,8Z,11Z,14Z)/22:1(13Z)/20:4(5Z,8Z,11Z,14Z)); TG(20:4(5Z,8Z,11Z,14Z)/22:1(13Z)/22:2(13Z,16Z)); TG(20:4(5Z,8Z,11Z,14Z)/22:1(13Z)/22:4(7Z,10Z,13Z,16Z)); TG(20:4(5Z,8Z,11Z,14Z)/22:1(13Z)/22:5(4Z,7Z,10Z,13Z,16Z)); TG(20:4(5Z,8Z,11Z,14Z)/22:1(13Z)/18:3(9Z,12Z,15Z)); TG(20:4(5Z,8Z,11Z,14Z)/22:1(13Z)/18:4(6Z,9Z,12Z,15Z)); TG(20:4(5Z,8Z,11Z,14Z)/22:1(13Z)/20:4(8Z,11Z,14Z,17Z)); TG(20:4(5Z,8Z,11Z,14Z)/22:1(13Z)/20:5(5Z,8Z,11Z,14Z,17Z)); TG(20:4(5Z,8Z,11Z,14Z)/22:1(13Z)/22:5(7Z,10Z,13Z,16Z,19Z)); TG(20:4(5Z,8Z,11Z,14Z)/22:1(13Z)/22:6(4Z,7Z,10Z,13Z,16Z,19Z)); TG(20:4(5Z,8Z,11Z,14Z)/22:1(13Z)/O-18:0); TG(20:4(5Z,8Z,11Z,14Z)/24:1(15Z)/20:4(5Z,8Z,11Z,14Z)); TG(20:4(5Z,8Z,11Z,14Z)/24:1(15Z)/22:2(13Z,16Z)); TG(20:4(5Z,8Z,11Z,14Z)/24:1(15Z)/22:4(7Z,10Z,13Z,16Z)); TG(20:4(5Z,8Z,11Z,14Z)/24:1(15Z)/22:5(4Z,7Z,10Z,13Z,16Z)); TG(20:4(5Z,8Z,11Z,14Z)/24:1(15Z)/18:3(9Z,12Z,15Z)); TG(20:4(5Z,8Z,11Z,14Z)/24:1(15Z)/18:4(6Z,9Z,12Z,15Z)); TG(20:4(5Z,8Z,11Z,14Z)/24:1(15Z)/20:4(8Z,11Z,14Z,17Z)); TG(20:4(5Z,8Z,11Z,14Z)/24:1(15Z)/20:5(5Z,8Z,11Z,14Z,17Z)); TG(20:4(5Z,8Z,11Z,14Z)/24:1(15Z)/22:5(7Z,10Z,13Z,16Z,19Z)); TG(20:4(5Z,8Z,11Z,14Z)/24:1(15Z)/22:6(4Z,7Z,10Z,13Z,16Z,19Z)); TG(20:4(5Z,8Z,11Z,14Z)/24:1(15Z)/O-18:0); TG(20:4(5Z,8Z,11Z,14Z)/18:2(9Z,12Z)/20:4(5Z,8Z,11Z,14Z)); TG(20:4(5Z,8Z,11Z,14Z)/18:2(9Z,12Z)/22:2(13Z,16Z)); TG(20:4(5Z,8Z,11Z,14Z)/18:2(9Z,12Z)/22:4(7Z,10Z,13Z,16Z)); TG(20:4(5Z,8Z,11Z,14Z)/18:2(9Z,12Z)/22:5(4Z,7Z,10Z,13Z,16Z)); TG(20:4(5Z,8Z,11Z,14Z)/18:2(9Z,12Z)/18:4(6Z,9Z,12Z,15Z)); TG(20:4(5Z,8Z,11Z,14Z)/18:2(9Z,12Z)/20:4(8Z,11Z,14Z,17Z)); TG(20:4(5Z,8Z,11Z,14Z)/18:2(9Z,12Z)/O-18:0); TG(20:4(5Z,8Z,11Z,14Z)/18:3(6Z,9Z,12Z)/20:4(5Z,8Z,11Z,14Z)); TG(20:4(5Z,8Z,11Z,14Z)/18:3(6Z,9Z,12Z)/22:2(13Z,16Z)); TG(20:4(5Z,8Z,11Z,14Z)/18:3(6Z,9Z,12Z)/22:4(7Z,10Z,13Z,16Z)); TG(20:4(5Z,8Z,11Z,14Z)/18:3(6Z,9Z,12Z)/22:5(4Z,7Z,10Z,13Z,16Z)); TG(20:4(5Z,8Z,11Z,14Z)/18:3(6Z,9Z,12Z)/18:3(9Z,12Z,15Z)); TG(20:4(5Z,8Z,11Z,14Z)/18:3(6Z,9Z,12Z)/18:4(6Z,9Z,12Z,15Z)); TG(20:4(5Z,8Z,11Z,14Z)/18:3(6Z,9Z,12Z)/20:4(8Z,11Z,14Z,17Z)); TG(20:4(5Z,8Z,11Z,14Z)/18:3(6Z,9Z,12Z)/20:5(5Z,8Z,11Z,14Z,17Z)); TG(20:4(5Z,8Z,11Z,14Z)/18:3(6Z,9Z,12Z)/22:5(7Z,10Z,13Z,16Z,19Z)); TG(20:4(5Z,8Z,11Z,14Z)/18:3(6Z,9Z,12Z)/22:6(4Z,7Z,10Z,13Z,16Z,19Z)); TG(20:4(5Z,8Z,11Z,14Z)/18:3(6Z,9Z,12Z)/O-18:0); TG(20:4(5Z,8Z,11Z,14Z)/20:2n6/20:4(5Z,8Z,11Z,14Z)); TG(20:4(5Z,8Z,11Z,14Z)/20:2n6/22:2(13Z,16Z)); TG(20:4(5Z,8Z,11Z,14Z)/20:2n6/22:4(7Z,10Z,13Z,16Z)); TG(20:4(5Z,8Z,11Z,14Z)/20:2n6/22:5(4Z,7Z,10Z,13Z,16Z)); TG(20:4(5Z,8Z,11Z,14Z)/20:2n6/18:3(9Z,12Z,15Z)); TG(20:4(5Z,8Z,11Z,14Z)/20:2n6/18:4(6Z,9Z,12Z,15Z)); TG(20:4(5Z,8Z,11Z,14Z)/20:2n6/20:4(8Z,11Z,14Z,17Z)); TG(20:4(5Z,8Z,11Z,14Z)/20:2n6/20:5(5Z,8Z,11Z,14Z,17Z)); TG(20:4(5Z,8Z,11Z,14Z)/20:2n6/22:5(7Z,10Z,13Z,16Z,19Z)); TG(20:4(5Z,8Z,11Z,14Z)/20:2n6/22:6(4Z,7Z,10Z,13Z,16Z,19Z)); TG(20:4(5Z,8Z,11Z,14Z)/20:2n6/O-18:0); TG(20:4(5Z,8Z,11Z,14Z)/20:3n6/20:4(5Z,8Z,11Z,14Z)); TG(20:4(5Z,8Z,11Z,14Z)/20:3n6/22:2(13Z,16Z)); TG(20:4(5Z,8Z,11Z,14Z)/20:3n6/22:4(7Z,10Z,13Z,16Z)); TG(20:4(5Z,8Z,11Z,14Z)/20:3n6/22:5(4Z,7Z,10Z,13Z,16Z)); TG(20:4(5Z,8Z,11Z,14Z)/20:3n6/18:3(9Z,12Z,15Z)); TG(20:4(5Z,8Z,11Z,14Z)/20:3n6/18:4(6Z,9Z,12Z,15Z)); TG(20:4(5Z,8Z,11Z,14Z)/20:3n6/20:4(8Z,11Z,14Z,17Z)); TG(20:4(5Z,8Z,11Z,14Z)/20:3n6/20:5(5Z,8Z,11Z,14Z,17Z)); TG(20:4(5Z,8Z,11Z,14Z)/20:3n6/22:5(7Z,10Z,13Z,16Z,19Z)); TG(20:4(5Z,8Z,11Z,14Z)/20:3n6/22:6(4Z,7Z,10Z,13Z,16Z,19Z)); TG(20:4(5Z,8Z,11Z,14Z)/20:3n6/O-18:0); TG(20:4(5Z,8Z,11Z,14Z)/20:4(5Z,8Z,11Z,14Z)/22:2(13Z,16Z)); TG(20:4(5Z,8Z,11Z,14Z)/20:4(5Z,8Z,11Z,14Z)/22:4(7Z,10Z,13Z,16Z)); TG(20:4(5Z,8Z,11Z,14Z)/20:4(5Z,8Z,11Z,14Z)/22:5(4Z,7Z,10Z,13Z,16Z)); TG(20:4(5Z,8Z,11Z,14Z)/20:4(5Z,8Z,11Z,14Z)/18:4(6Z,9Z,12Z,15Z)); TG(20:4(5Z,8Z,11Z,14Z)/20:4(5Z,8Z,11Z,14Z)/20:4(8Z,11Z,14Z,17Z)); TG(20:4(5Z,8Z,11Z,14Z)/20:4(5Z,8Z,11Z,14Z)/20:5(5Z,8Z,11Z,14Z,17Z)); TG(20:4(5Z,8Z,11Z,14Z)/20:4(5Z,8Z,11Z,14Z)/22:5(7Z,10Z,13Z,16Z,19Z)); TG(20:4(5Z,8Z,11Z,14Z)/20:4(5Z,8Z,11Z,14Z)/O-18:0); TG(20:4(5Z,8Z,11Z,14Z)/22:2(13Z,16Z)/20:4(5Z,8Z,11Z,14Z)); TG(20:4(5Z,8Z,11Z,14Z)/22:2(13Z,16Z)/22:2(13Z,16Z)); TG(20:4(5Z,8Z,11Z,14Z)/22:2(13Z,16Z)/22:4(7Z,10Z,13Z,16Z)); TG(20:4(5Z,8Z,11Z,14Z)/22:2(13Z,16Z)/22:5(4Z,7Z,10Z,13Z,16Z)); TG(20:4(5Z,8Z,11Z,14Z)/22:2(13Z,16Z)/18:3(9Z,12Z,15Z)); TG(20:4(5Z,8Z,11Z,14Z)/22:2(13Z,16Z)/18:4(6Z,9Z,12Z,15Z)); TG(20:4(5Z,8Z,11Z,14Z)/22:2(13Z,16Z)/20:4(8Z,11Z,14Z,17Z)); TG(20:4(5Z,8Z,11Z,14Z)/22:2(13Z,16Z)/20:5(5Z,8Z,11Z,14Z,17Z)); TG(20:4(5Z,8Z,11Z,14Z)/22:2(13Z,16Z)/22:5(7Z,10Z,13Z,16Z,19Z)); TG(20:4(5Z,8Z,11Z,14Z)/22:2(13Z,16Z)/22:6(4Z,7Z,10Z,13Z,16Z,19Z)); TG(20:4(5Z,8Z,11Z,14Z)/22:2(13Z,16Z)/O-18:0); TG(20:4(5Z,8Z,11Z,14Z)/22:4(7Z,10Z,13Z,16Z)/20:4(5Z,8Z,11Z,14Z)); TG(20:4(5Z,8Z,11Z,14Z)/22:4(7Z,10Z,13Z,16Z)/22:2(13Z,16Z)); TG(20:4(5Z,8Z,11Z,14Z)/22:4(7Z,10Z,13Z,16Z)/22:4(7Z,10Z,13Z,16Z)); TG(20:4(5Z,8Z,11Z,14Z)/22:4(7Z,10Z,13Z,16Z)/22:5(4Z,7Z,10Z,13Z,16Z)); TG(20:4(5Z,8Z,11Z,14Z)/22:4(7Z,10Z,13Z,16Z)/18:3(9Z,12Z,15Z)); TG(20:4(5Z,8Z,11Z,14Z)/22:4(7Z,10Z,13Z,16Z)/18:4(6Z,9Z,12Z,15Z)); TG(20:4(5Z,8Z,11Z,14Z)/22:4(7Z,10Z,13Z,16Z)/20:4(8Z,11Z,14Z,17Z)); TG(20:4(5Z,8Z,11Z,14Z)/22:4(7Z,10Z,13Z,16Z)/20:5(5Z,8Z,11Z,14Z,17Z)); TG(20:4(5Z,8Z,11Z,14Z)/22:4(7Z,10Z,13Z,16Z)/22:5(7Z,10Z,13Z,16Z,19Z)); TG(20:4(5Z,8Z,11Z,14Z)/22:4(7Z,10Z,13Z,16Z)/22:6(4Z,7Z,10Z,13Z,16Z,19Z)); TG(20:4(5Z,8Z,11Z,14Z)/22:4(7Z,10Z,13Z,16Z)/O-18:0); TG(20:4(5Z,8Z,11Z,14Z)/22:5(4Z,7Z,10Z,13Z,16Z)/20:4(5Z,8Z,11Z,14Z)); TG(20:4(5Z,8Z,11Z,14Z)/22:5(4Z,7Z,10Z,13Z,16Z)/22:2(13Z,16Z)); TG(20:4(5Z,8Z,11Z,14Z)/22:5(4Z,7Z,10Z,13Z,16Z)/22:4(7Z,10Z,13Z,16Z)); TG(20:4(5Z,8Z,11Z,14Z)/22:5(4Z,7Z,10Z,13Z,16Z)/22:5(4Z,7Z,10Z,13Z,16Z)); TG(20:4(5Z,8Z,11Z,14Z)/22:5(4Z,7Z,10Z,13Z,16Z)/18:3(9Z,12Z,15Z)); TG(20:4(5Z,8Z,11Z,14Z)/22:5(4Z,7Z,10Z,13Z,16Z)/18:4(6Z,9Z,12Z,15Z)); TG(20:4(5Z,8Z,11Z,14Z)/22:5(4Z,7Z,10Z,13Z,16Z)/20:4(8Z,11Z,14Z,17Z)); TG(20:4(5Z,8Z,11Z,14Z)/22:5(4Z,7Z,10Z,13Z,16Z)/20:5(5Z,8Z,11Z,14Z,17Z)); TG(20:4(5Z,8Z,11Z,14Z)/22:5(4Z,7Z,10Z,13Z,16Z)/22:5(7Z,10Z,13Z,16Z,19Z)); TG(20:4(5Z,8Z,11Z,14Z)/22:5(4Z,7Z,10Z,13Z,16Z)/22:6(4Z,7Z,10Z,13Z,16Z,19Z)); TG(20:4(5Z,8Z,11Z,14Z)/22:5(4Z,7Z,10Z,13Z,16Z)/O-18:0); TG(20:4(5Z,8Z,11Z,14Z)/18:3(9Z,12Z,15Z)/20:4(5Z,8Z,11Z,14Z)); TG(20:4(5Z,8Z,11Z,14Z)/18:3(9Z,12Z,15Z)/22:2(13Z,16Z)); TG(20:4(5Z,8Z,11Z,14Z)/18:3(9Z,12Z,15Z)/22:4(7Z,10Z,13Z,16Z)); TG(20:4(5Z,8Z,11Z,14Z)/18:3(9Z,12Z,15Z)/22:5(4Z,7Z,10Z,13Z,16Z)); TG(20:4(5Z,8Z,11Z,14Z)/18:3(9Z,12Z,15Z)/18:3(9Z,12Z,15Z)); TG(20:4(5Z,8Z,11Z,14Z)/18:3(9Z,12Z,15Z)/18:4(6Z,9Z,12Z,15Z)); TG(20:4(5Z,8Z,11Z,14Z)/18:3(9Z,12Z,15Z)/20:4(8Z,11Z,14Z,17Z)); TG(20:4(5Z,8Z,11Z,14Z)/18:3(9Z,12Z,15Z)/20:5(5Z,8Z,11Z,14Z,17Z)); TG(20:4(5Z,8Z,11Z,14Z)/18:3(9Z,12Z,15Z)/22:5(7Z,10Z,13Z,16Z,19Z)); TG(20:4(5Z,8Z,11Z,14Z)/18:3(9Z,12Z,15Z)/22:6(4Z,7Z,10Z,13Z,16Z,19Z)); TG(20:4(5Z,8Z,11Z,14Z)/18:3(9Z,12Z,15Z)/O-18:0); TG(20:4(5Z,8Z,11Z,14Z)/18:4(6Z,9Z,12Z,15Z)/20:4(5Z,8Z,11Z,14Z)); TG(20:4(5Z,8Z,11Z,14Z)/18:4(6Z,9Z,12Z,15Z)/22:2(13Z,16Z)); TG(20:4(5Z,8Z,11Z,14Z)/18:4(6Z,9Z,12Z,15Z)/22:4(7Z,10Z,13Z,16Z)); TG(20:4(5Z,8Z,11Z,14Z)/18:4(6Z,9Z,12Z,15Z)/22:5(4Z,7Z,10Z,13Z,16Z)); TG(20:4(5Z,8Z,11Z,14Z)/18:4(6Z,9Z,12Z,15Z)/18:3(9Z,12Z,15Z)); TG(20:4(5Z,8Z,11Z,14Z)/18:4(6Z,9Z,12Z,15Z)/18:4(6Z,9Z,12Z,15Z)); TG(20:4(5Z,8Z,11Z,14Z)/18:4(6Z,9Z,12Z,15Z)/20:4(8Z,11Z,14Z,17Z)); TG(20:4(5Z,8Z,11Z,14Z)/18:4(6Z,9Z,12Z,15Z)/20:5(5Z,8Z,11Z,14Z,17Z)); TG(20:4(5Z,8Z,11Z,14Z)/18:4(6Z,9Z,12Z,15Z)/22:5(7Z,10Z,13Z,16Z,19Z)); TG(20:4(5Z,8Z,11Z,14Z)/18:4(6Z,9Z,12Z,15Z)/22:6(4Z,7Z,10Z,13Z,16Z,19Z)); TG(20:4(5Z,8Z,11Z,14Z)/18:4(6Z,9Z,12Z,15Z)/O-18:0); TG(20:4(5Z,8Z,11Z,14Z)/20:4(8Z,11Z,14Z,17Z)/20:4(5Z,8Z,11Z,14Z)); TG(20:4(5Z,8Z,11Z,14Z)/20:4(8Z,11Z,14Z,17Z)/22:2(13Z,16Z)); TG(20:4(5Z,8Z,11Z,14Z)/20:4(8Z,11Z,14Z,17Z)/22:4(7Z,10Z,13Z,16Z)); TG(20:4(5Z,8Z,11Z,14Z)/20:4(8Z,11Z,14Z,17Z)/22:5(4Z,7Z,10Z,13Z,16Z)); TG(20:4(5Z,8Z,11Z,14Z)/20:4(8Z,11Z,14Z,17Z)/18:3(9Z,12Z,15Z)); TG(20:4(5Z,8Z,11Z,14Z)/20:4(8Z,11Z,14Z,17Z)/18:4(6Z,9Z,12Z,15Z)); TG(20:4(5Z,8Z,11Z,14Z)/20:4(8Z,11Z,14Z,17Z)/20:4(8Z,11Z,14Z,17Z)); TG(20:4(5Z,8Z,11Z,14Z)/20:4(8Z,11Z,14Z,17Z)/20:5(5Z,8Z,11Z,14Z,17Z)); TG(20:4(5Z,8Z,11Z,14Z)/20:4(8Z,11Z,14Z,17Z)/22:5(7Z,10Z,13Z,16Z,19Z)); TG(20:4(5Z,8Z,11Z,14Z)/20:4(8Z,11Z,14Z,17Z)/22:6(4Z,7Z,10Z,13Z,16Z,19Z)); TG(20:4(5Z,8Z,11Z,14Z)/20:4(8Z,11Z,14Z,17Z)/O-18:0); TG(20:4(5Z,8Z,11Z,14Z)/20:5(5Z,8Z,11Z,14Z,17Z)/20:4(5Z,8Z,11Z,14Z)); TG(20:4(5Z,8Z,11Z,14Z)/20:5(5Z,8Z,11Z,14Z,17Z)/22:2(13Z,16Z)); TG(20:4(5Z,8Z,11Z,14Z)/20:5(5Z,8Z,11Z,14Z,17Z)/22:4(7Z,10Z,13Z,16Z)); TG(20:4(5Z,8Z,11Z,14Z)/20:5(5Z,8Z,11Z,14Z,17Z)/22:5(4Z,7Z,10Z,13Z,16Z)); TG(20:4(5Z,8Z,11Z,14Z)/20:5(5Z,8Z,11Z,14Z,17Z)/18:3(9Z,12Z,15Z)); TG(20:4(5Z,8Z,11Z,14Z)/20:5(5Z,8Z,11Z,14Z,17Z)/18:4(6Z,9Z,12Z,15Z)); TG(20:4(5Z,8Z,11Z,14Z)/20:5(5Z,8Z,11Z,14Z,17Z)/20:4(8Z,11Z,14Z,17Z)); TG(20:4(5Z,8Z,11Z,14Z)/20:5(5Z,8Z,11Z,14Z,17Z)/20:5(5Z,8Z,11Z,14Z,17Z)); TG(20:4(5Z,8Z,11Z,14Z)/20:5(5Z,8Z,11Z,14Z,17Z)/22:5(7Z,10Z,13Z,16Z,19Z)); TG(20:4(5Z,8Z,11Z,14Z)/20:5(5Z,8Z,11Z,14Z,17Z)/22:6(4Z,7Z,10Z,13Z,16Z,19Z)); TG(20:4(5Z,8Z,11Z,14Z)/20:5(5Z,8Z,11Z,14Z,17Z)/O-18:0); TG(20:4(5Z,8Z,11Z,14Z)/22:5(7Z,10Z,13Z,16Z,19Z)/20:4(5Z,8Z,11Z,14Z)); TG(20:4(5Z,8Z,11Z,14Z)/22:5(7Z,10Z,13Z,16Z,19Z)/22:2(13Z,16Z)); TG(20:4(5Z,8Z,11Z,14Z)/22:5(7Z,10Z,13Z,16Z,19Z)/22:4(7Z,10Z,13Z,16Z)); TG(20:4(5Z,8Z,11Z,14Z)/22:5(7Z,10Z,13Z,16Z,19Z)/22:5(4Z,7Z,10Z,13Z,16Z)); TG(20:4(5Z,8Z,11Z,14Z)/22:5(7Z,10Z,13Z,16Z,19Z)/18:3(9Z,12Z,15Z)); TG(20:4(5Z,8Z,11Z,14Z)/22:5(7Z,10Z,13Z,16Z,19Z)/18:4(6Z,9Z,12Z,15Z)); TG(20:4(5Z,8Z,11Z,14Z)/22:5(7Z,10Z,13Z,16Z,19Z)/20:4(8Z,11Z,14Z,17Z)); TG(20:4(5Z,8Z,11Z,14Z)/22:5(7Z,10Z,13Z,16Z,19Z)/20:5(5Z,8Z,11Z,14Z,17Z)); TG(20:4(5Z,8Z,11Z,14Z)/22:5(7Z,10Z,13Z,16Z,19Z)/22:5(7Z,10Z,13Z,16Z,19Z)); TG(20:4(5Z,8Z,11Z,14Z)/22:5(7Z,10Z,13Z,16Z,19Z)/22:6(4Z,7Z,10Z,13Z,16Z,19Z)); TG(20:4(5Z,8Z,11Z,14Z)/22:5(7Z,10Z,13Z,16Z,19Z)/O-18:0); TG(20:4(5Z,8Z,11Z,14Z)/22:6(4Z,7Z,10Z,13Z,16Z,19Z)/20:4(5Z,8Z,11Z,14Z)); TG(20:4(5Z,8Z,11Z,14Z)/22:6(4Z,7Z,10Z,13Z,16Z,19Z)/22:2(13Z,16Z)); TG(20:4(5Z,8Z,11Z,14Z)/22:6(4Z,7Z,10Z,13Z,16Z,19Z)/22:4(7Z,10Z,13Z,16Z)); TG(20:4(5Z,8Z,11Z,14Z)/22:6(4Z,7Z,10Z,13Z,16Z,19Z)/22:5(4Z,7Z,10Z,13Z,16Z)); TG(20:4(5Z,8Z,11Z,14Z)/22:6(4Z,7Z,10Z,13Z,16Z,19Z)/18:3(9Z,12Z,15Z)); TG(20:4(5Z,8Z,11Z,14Z)/22:6(4Z,7Z,10Z,13Z,16Z,19Z)/18:4(6Z,9Z,12Z,15Z)); TG(20:4(5Z,8Z,11Z,14Z)/22:6(4Z,7Z,10Z,13Z,16Z,19Z)/20:4(8Z,11Z,14Z,17Z)); TG(20:4(5Z,8Z,11Z,14Z)/22:6(4Z,7Z,10Z,13Z,16Z,19Z)/20:5(5Z,8Z,11Z,14Z,17Z)); TG(20:4(5Z,8Z,11Z,14Z)/22:6(4Z,7Z,10Z,13Z,16Z,19Z)/22:5(7Z,10Z,13Z,16Z,19Z)); TG(20:4(5Z,8Z,11Z,14Z)/22:6(4Z,7Z,10Z,13Z,16Z,19Z)/22:6(4Z,7Z,10Z,13Z,16Z,19Z)); TG(20:4(5Z,8Z,11Z,14Z)/22:6(4Z,7Z,10Z,13Z,16Z,19Z)/O-18:0); TG(20:4(5Z,8Z,11Z,14Z)/O-18:0/20:4(5Z,8Z,11Z,14Z)); TG(20:4(5Z,8Z,11Z,14Z)/O-18:0/22:2(13Z,16Z)); TG(20:4(5Z,8Z,11Z,14Z)/O-18:0/22:4(7Z,10Z,13Z,16Z)); TG(20:4(5Z,8Z,11Z,14Z)/O-18:0/22:5(4Z,7Z,10Z,13Z,16Z)); TG(20:4(5Z,8Z,11Z,14Z)/O-18:0/18:3(9Z,12Z,15Z)); TG(20:4(5Z,8Z,11Z,14Z)/O-18:0/18:4(6Z,9Z,12Z,15Z)); TG(20:4(5Z,8Z,11Z,14Z)/O-18:0/20:4(8Z,11Z,14Z,17Z)); TG(20:4(5Z,8Z,11Z,14Z)/O-18:0/20:5(5Z,8Z,11Z,14Z,17Z)); TG(20:4(5Z,8Z,11Z,14Z)/O-18:0/22:5(7Z,10Z,13Z,16Z,19Z)); TG(20:4(5Z,8Z,11Z,14Z)/O-18:0/22:6(4Z,7Z,10Z,13Z,16Z,19Z)); TG(22:2(13Z,16Z)/14:0/22:2(13Z,16Z)); TG(22:2(13Z,16Z)/14:0/22:4(7Z,10Z,13Z,16Z)); TG(22:2(13Z,16Z)/14:0/22:5(4Z,7Z,10Z,13Z,16Z)); TG(22:2(13Z,16Z)/14:0/18:3(9Z,12Z,15Z)); TG(22:2(13Z,16Z)/14:0/18:4(6Z,9Z,12Z,15Z)); TG(22:2(13Z,16Z)/14:0/20:4(8Z,11Z,14Z,17Z)); TG(22:2(13Z,16Z)/14:0/20:5(5Z,8Z,11Z,14Z,17Z)); TG(22:2(13Z,16Z)/14:0/22:5(7Z,10Z,13Z,16Z,19Z)); TG(22:2(13Z,16Z)/14:0/22:6(4Z,7Z,10Z,13Z,16Z,19Z)); TG(22:2(13Z,16Z)/14:0/O-18:0); TG(22:2(13Z,16Z)/15:0/22:2(13Z,16Z)); TG(22:2(13Z,16Z)/15:0/22:4(7Z,10Z,13Z,16Z)); TG(22:2(13Z,16Z)/15:0/22:5(4Z,7Z,10Z,13Z,16Z)); TG(22:2(13Z,16Z)/15:0/18:3(9Z,12Z,15Z)); TG(22:2(13Z,16Z)/15:0/18:4(6Z,9Z,12Z,15Z)); TG(22:2(13Z,16Z)/15:0/20:4(8Z,11Z,14Z,17Z)); TG(22:2(13Z,16Z)/15:0/20:5(5Z,8Z,11Z,14Z,17Z)); TG(22:2(13Z,16Z)/15:0/22:5(7Z,10Z,13Z,16Z,19Z)); TG(22:2(13Z,16Z)/15:0/22:6(4Z,7Z,10Z,13Z,16Z,19Z)); TG(22:2(13Z,16Z)/15:0/O-18:0); TG(22:2(13Z,16Z)/16:0/22:2(13Z,16Z)); TG(22:2(13Z,16Z)/16:0/22:4(7Z,10Z,13Z,16Z)); TG(22:2(13Z,16Z)/16:0/22:5(4Z,7Z,10Z,13Z,16Z)); TG(22:2(13Z,16Z)/16:0/18:3(9Z,12Z,15Z)); TG(22:2(13Z,16Z)/16:0/18:4(6Z,9Z,12Z,15Z)); TG(22:2(13Z,16Z)/16:0/20:4(8Z,11Z,14Z,17Z)); TG(22:2(13Z,16Z)/16:0/20:5(5Z,8Z,11Z,14Z,17Z)); TG(22:2(13Z,16Z)/16:0/22:5(7Z,10Z,13Z,16Z,19Z)); TG(22:2(13Z,16Z)/16:0/22:6(4Z,7Z,10Z,13Z,16Z,19Z)); TG(22:2(13Z,16Z)/16:0/O-18:0); TG(22:2(13Z,16Z)/18:0/22:2(13Z,16Z)); TG(22:2(13Z,16Z)/18:0/22:4(7Z,10Z,13Z,16Z)); TG(22:2(13Z,16Z)/18:0/22:5(4Z,7Z,10Z,13Z,16Z)); TG(22:2(13Z,16Z)/18:0/18:3(9Z,12Z,15Z)); TG(22:2(13Z,16Z)/18:0/18:4(6Z,9Z,12Z,15Z)); TG(22:2(13Z,16Z)/18:0/20:4(8Z,11Z,14Z,17Z)); TG(22:2(13Z,16Z)/18:0/20:5(5Z,8Z,11Z,14Z,17Z)); TG(22:2(13Z,16Z)/18:0/22:5(7Z,10Z,13Z,16Z,19Z)); TG(22:2(13Z,16Z)/18:0/22:6(4Z,7Z,10Z,13Z,16Z,19Z)); TG(22:2(13Z,16Z)/18:0/O-18:0); TG(22:2(13Z,16Z)/20:0/22:2(13Z,16Z)); TG(22:2(13Z,16Z)/20:0/22:4(7Z,10Z,13Z,16Z)); TG(22:2(13Z,16Z)/20:0/22:5(4Z,7Z,10Z,13Z,16Z)); TG(22:2(13Z,16Z)/20:0/18:3(9Z,12Z,15Z)); TG(22:2(13Z,16Z)/20:0/18:4(6Z,9Z,12Z,15Z)); TG(22:2(13Z,16Z)/20:0/20:4(8Z,11Z,14Z,17Z)); TG(22:2(13Z,16Z)/20:0/20:5(5Z,8Z,11Z,14Z,17Z)); TG(22:2(13Z,16Z)/20:0/22:5(7Z,10Z,13Z,16Z,19Z)); TG(22:2(13Z,16Z)/20:0/22:6(4Z,7Z,10Z,13Z,16Z,19Z)); TG(22:2(13Z,16Z)/20:0/O-18:0); TG(22:2(13Z,16Z)/22:0/22:2(13Z,16Z)); TG(22:2(13Z,16Z)/22:0/22:4(7Z,10Z,13Z,16Z)); TG(22:2(13Z,16Z)/22:0/22:5(4Z,7Z,10Z,13Z,16Z)); TG(22:2(13Z,16Z)/22:0/18:3(9Z,12Z,15Z)); TG(22:2(13Z,16Z)/22:0/18:4(6Z,9Z,12Z,15Z)); TG(22:2(13Z,16Z)/22:0/20:4(8Z,11Z,14Z,17Z)); TG(22:2(13Z,16Z)/22:0/20:5(5Z,8Z,11Z,14Z,17Z)); TG(22:2(13Z,16Z)/22:0/22:5(7Z,10Z,13Z,16Z,19Z)); TG(22:2(13Z,16Z)/22:0/22:6(4Z,7Z,10Z,13Z,16Z,19Z)); TG(22:2(13Z,16Z)/22:0/O-18:0); TG(22:2(13Z,16Z)/24:0/22:2(13Z,16Z)); TG(22:2(13Z,16Z)/24:0/22:4(7Z,10Z,13Z,16Z)); TG(22:2(13Z,16Z)/24:0/22:5(4Z,7Z,10Z,13Z,16Z)); TG(22:2(13Z,16Z)/24:0/18:3(9Z,12Z,15Z)); TG(22:2(13Z,16Z)/24:0/18:4(6Z,9Z,12Z,15Z)); TG(22:2(13Z,16Z)/24:0/20:4(8Z,11Z,14Z,17Z)); TG(22:2(13Z,16Z)/24:0/20:5(5Z,8Z,11Z,14Z,17Z)); TG(22:2(13Z,16Z)/24:0/22:5(7Z,10Z,13Z,16Z,19Z)); TG(22:2(13Z,16Z)/24:0/22:6(4Z,7Z,10Z,13Z,16Z,19Z)); TG(22:2(13Z,16Z)/24:0/O-18:0); TG(22:2(13Z,16Z)/14:1(9Z)/22:2(13Z,16Z)); TG(22:2(13Z,16Z)/14:1(9Z)/22:4(7Z,10Z,13Z,16Z)); TG(22:2(13Z,16Z)/14:1(9Z)/22:5(4Z,7Z,10Z,13Z,16Z)); TG(22:2(13Z,16Z)/14:1(9Z)/18:3(9Z,12Z,15Z))